CAG-269_sp904419495 (ParkinsonLab/Chicken_microbiome): D-phenylglycine degradation
Organism: an organism or community that the file does not name
6 reactions and 1 gene.

- H2O + NAD + p-Hydroxybenzaldehyde <=> 2 H+ + NADH + 4-Hydroxybenzoate in the cytosol. 4-hydroxybenzaldehyde:NAD+ oxidoreductase (EC 1.2.1.28), encoded by k141_285_1453_29. KEGG R01293; MetaNetX MNXR105209.
- H2O + NAD + Benzaldehyde <=> 2 H+ + NADH + Benzoate in the cytosol. Benzaldehyde:NAD+ oxidoreductase (EC 1.2.1.28), encoded by k141_285_1453_29. KEGG R01419, R01486; MetaNetX MNXR96365.
- H2O + NADP + p-Tolualdehyde <=> 2 H+ + NADPH + Toluate in the cytosol. p-Methylbenzaldehyde:NADP+ oxidoreductase (EC 1.2.1.28), encoded by k141_285_1453_29. KEGG R05289; MetaNetX MNXR109459.
- H2O + NADP + o-Tolualdehyde <=> 2 H+ + NADPH + o-Toluate in the cytosol. rxn03934 (EC 1.2.1.28), encoded by k141_285_1453_29. KEGG R05663; MetaNetX MNXR109745.
- H2O + NADP + m-Tolualdehyde <=> 2 H+ + NADPH + m-toluate in the cytosol. rxn03935 (EC 1.2.1.28), encoded by k141_285_1453_29. KEGG R05664; MetaNetX MNXR109746.
- H2O + NAD + 3-Hydroxybenzaldehyde <=> 2 H+ + NADH + 3-Hydroxybenzoate in the cytosol. 3-hydroxybenzaldehyde:NAD+ oxidoreductase (EC 1.2.1.28), encoded by k141_285_1453_29. KEGG R07667; MetaNetX MNXR111262.